Aminobenzoate degradation in Salmonella choleraesuis (strain SC-B67)
Subsystem of Path2Models BMID000000140449, a genome-scale metabolic model of Salmonella choleraesuis (strain SC-B67). It holds 5 reactions and 6 genes.
The model assigns no subsystems; reactions are grouped by the KEGG pathway of their KEGG reaction, so a group may be only a fragment of its pathway. Arrows are two-way because the pipeline did not curate directions.

- H2O + crotonoyl-CoA(4-) <-> (S)-3-hydroxybutanoyl-CoA(4-) in the intracellular. (S)-3-Hydroxybutanoyl-CoA hydro-lyase (EC 4.2.1.-, 4.2.1.116, 4.2.1.17, 4.2.1.55), encoded by SC2390 or SC3880.
- H2O + 4-nitrophenyl phosphate <-> H(+) + 4-nitrophenolate + phosphate in the intracellular. 4-Nitrophenyl phosphate phosphohydrolase (EC 3.1.3.1, 3.1.3.2, 3.1.3.41), encoded by SC4128 or SC4197.
- H2O + Benzoyl phosphate <-> 2 H(+) + benzoate + phosphate in the intracellular. Benzoyl phosphate phosphohydrolase (EC 3.6.1.7), encoded by SC1035.
- diphosphate(3-) + AMP + benzoyl-CoA <-> CoA + benzoate + ATP in the intracellular. benzoate:CoA ligase (AMP-forming) (EC 6.2.1.25), no gene assigned.
- H2O + 4-sulfomuconolactone <-> H(+) + maleylacetate + HSO(3)(-) in the intracellular. R05420 (EC 3.1.1.-, 3.1.1.92), encoded by SC0532.

Genes: SC2390, SC3880, SC4128, SC4197, SC1035, SC0532